A KEGG organism pathway
Organism: Psychroflexus sp. ALD_RP9 (Prokaryotes > Bacteria > Bacteroidota > Psychroflexus)
The steps and any description are KEGG's general ones. This genome's genes are matched to them by orthology.
Only part of this genome's gene assignments is listed here. (part 2 of 2)

Further reactions:
- Canthaxanthin <=> Phoenicoxanthin. Canthaxanthin + 2 Reduced ferredoxin + H+ + Oxygen <=> Phoenicoxanthin + 2 Oxidized ferredoxin + H2O (R07568, EC 1.14.15.24). Catalysed by beta-carotene 3-hydroxylase: IMZ30_02345.
- Phoenicoxanthin <=> Astaxanthin. Phoenicoxanthin + 2 Reduced ferredoxin + H+ + Oxygen <=> Astaxanthin + 2 Oxidized ferredoxin + H2O (R07572, EC 1.14.15.24). Catalysed by beta-carotene 3-hydroxylase: IMZ30_02345.
- Chorismate <=> Prephenate (R01715, EC 5.4.99.5). Catalysed by chorismate mutase: IMZ30_11945.
- Phenylpyruvate <=> L-Phenylalanine. L-Phenylalanine + 2-Oxoglutarate <=> Phenylpyruvate + L-Glutamate (R00694, EC 2.6.1.1, 2.6.1.9). Catalysed by aspartate aminotransferase: IMZ30_02635, IMZ30_10685; histidinol-phosphate aminotransferase: hisC.
- trans,trans-Farnesyl diphosphate <=> di-trans,poly-cis-Undecaprenyl diphosphate. trans,trans-Farnesyl diphosphate + 8 Isopentenyl diphosphate <=> di-trans,poly-cis-Undecaprenyl diphosphate + 8 Diphosphate (R06447, EC 2.5.1.31). Catalysed by undecaprenyl diphosphate synthase: IMZ30_07100.
- trans,trans-Farnesyl diphosphate <=> all-trans-Octaprenyl diphosphate. trans,trans-Farnesyl diphosphate + 5 Isopentenyl diphosphate <=> all-trans-Octaprenyl diphosphate + 5 Diphosphate (R09248, EC 2.5.1.90). Catalysed by octaprenyl-diphosphate synthase: IMZ30_08535.
- S-Farnesyl protein <=> Protein C-terminal S-farnesyl-L-cysteine. S-Farnesyl protein + H2O <=> Protein C-terminal S-farnesyl-L-cysteine + Peptide (R09845, EC 3.4.24.84). Catalysed by STE24 endopeptidase: IMZ30_00200.
- Acyl-carrier protein + Malonyl-CoA <=> Malonyl-[acyl-carrier protein]. Malonyl-CoA + Acyl-carrier protein <=> CoA + Malonyl-[acyl-carrier protein] (R01626, EC 2.3.1.39). Catalysed by [acyl-carrier-protein] S-malonyltransferase: fabD (IMZ30_02785).
- Acetyl-CoA <=> Malonyl-CoA. ATP + Acetyl-CoA + HCO3- <=> ADP + Orthophosphate + Malonyl-CoA (R00742, EC 6.4.1.2). Catalysed by acetyl-CoA carboxylase, biotin carboxylase subunit: accC (IMZ30_00280), accC (IMZ30_04510); acetyl-CoA carboxylase carboxyl transferase subunit alpha: IMZ30_08340; acetyl-CoA carboxylase carboxyl transferase subunit beta: accD (IMZ30_10260); acetyl-CoA carboxylase biotin carboxyl carrier protein: accB (IMZ30_04515).
- Acetaldehyde <=> Acetate. Acetaldehyde + NAD+ + H2O <=> Acetate + NADH + H+ (R00710, EC 1.2.1.3). Catalysed by aldehyde dehydrogenase (NAD+): IMZ30_00725.
- Acetate <=> Acetyl-CoA. ATP + Acetate + CoA <=> AMP + Diphosphate + Acetyl-CoA (R00235, EC 6.2.1.1). Catalysed by acetyl-CoA synthetase: acs (IMZ30_11420).
- Propanoyl-CoA + Acetyl-CoA <=> 2-Methylacetoacetyl-CoA. Propanoyl-CoA + Acetyl-CoA <=> CoA + 2-Methylacetoacetyl-CoA (R00927, EC 2.3.1.16). Catalysed by acetyl-CoA acyltransferase: IMZ30_01385.
- Acetaldehyde <=> Acetate. Acetaldehyde + NADP+ + H2O <=> Acetate + NADPH + H+ (R00711, EC 1.2.1.-). Catalysed by aldehyde dehydrogenase: IMZ30_10945.
- Malonyl-CoA <=> Dodecanoyl-[acyl-carrier protein]. Malonyl-CoA + Acetyl-CoA <=> Dodecanoyl-[acyl-carrier protein] (R11671). Catalysed by 3-oxoacyl-[acyl-carrier protein] reductase: IMZ30_02235, fabG (IMZ30_11685); enoyl-[acyl-carrier protein] reductase I: IMZ30_10115; [acyl-carrier-protein] S-malonyltransferase: fabD.
- L-Aspartate <=> Oxaloacetate. L-Aspartate + 2-Oxoglutarate <=> Oxaloacetate + L-Glutamate (R00355, EC 2.6.1.1). Catalysed by aspartate aminotransferase: IMZ30_02635, IMZ30_10685.
- Oxaloacetate <=> Phosphoenolpyruvate. ATP + Oxaloacetate <=> ADP + Phosphoenolpyruvate + CO2 (R00341, EC 4.1.1.49). Catalysed by phosphoenolpyruvate carboxykinase (ATP): pckA (IMZ30_06835).
- Pyruvate <=> Phosphoenolpyruvate. ATP + Pyruvate <=> ADP + Phosphoenolpyruvate (R00200, EC 2.7.1.40). Catalysed by pyruvate kinase: pyk (IMZ30_04550).
- Pyruvate <=> Acetyl-CoA. Pyruvate + CoA + NAD+ <=> Acetyl-CoA + CO2 + NADH + H+ (R00209, EC 1.2.1.104). Catalysed by pyruvate dehydrogenase E1 component subunit alpha: pdhA (IMZ30_07800); pyruvate dehydrogenase E1 component subunit beta: IMZ30_02745; dihydrolipoyl dehydrogenase: lpdA; pyruvate dehydrogenase E2 component (dihydrolipoyllysine-residue acetyltransferase): IMZ30_07805.
- Sinapyl alcohol <=> Syringyl lignin (R03919, EC 1.11.1.21). Catalysed by catalase-peroxidase: katG (IMZ30_01595).
- L-Tyrosine <=> 3-(4-Hydroxyphenyl)pyruvate. L-Tyrosine + 2-Oxoglutarate <=> 3-(4-Hydroxyphenyl)pyruvate + L-Glutamate (R00734, EC 2.6.1.1, 2.6.1.9). Catalysed by aspartate aminotransferase: IMZ30_02635, IMZ30_10685; histidinol-phosphate aminotransferase: hisC.
- Coniferyl alcohol <=> Guaiacyl lignin (R02596, EC 1.11.1.21). Catalysed by catalase-peroxidase: katG.
- 4-Coumaryl alcohol <=> p-Hydroxyphenyl lignin (R04007, EC 1.11.1.21). Catalysed by catalase-peroxidase: katG.
- all-trans-Neurosporene <=> beta-Zeacarotene (R04801, EC 5.5.1.19). Catalysed by lycopene beta-cyclase: IMZ30_02360.
- Dimethylallyl diphosphate <=> tRNA containing 6-isopentenyladenosine. Dimethylallyl diphosphate + tRNA adenine <=> Diphosphate + tRNA containing 6-isopentenyladenosine (R01122, EC 2.5.1.75). Catalysed by tRNA dimethylallyltransferase: miaA (IMZ30_10150).
- 2-Oxoglutarate <=> Succinyl-CoA. 2-Oxoglutarate + CoA + NAD+ <=> Succinyl-CoA + CO2 + NADH + H+ (R08549, EC 1.2.1.105). Catalysed by 2-oxoglutarate dehydrogenase E1 component: IMZ30_07340; dihydrolipoyl dehydrogenase: lpdA; 2-oxoglutarate dehydrogenase E2 component (dihydrolipoamide succinyltransferase): IMZ30_02535, IMZ30_02800, odhB (IMZ30_07335).
- L-Glutamate <=> L-Glutamyl 5-phosphate. ATP + L-Glutamate <=> ADP + L-Glutamyl 5-phosphate (R00239, EC 2.7.2.11). Catalysed by glutamate 5-kinase: proB (IMZ30_10240).
- Uroporphyrinogen I <=> Coproporphyrinogen I. Uroporphyrinogen I <=> Coproporphyrinogen I + 4 CO2 (R04972, EC 4.1.1.37). Catalysed by uroporphyrinogen decarboxylase: hemE.
- Protoporphyrin <=> Magnesium protoporphyrin. ATP + Protoporphyrin + Magnesium cation + H2O <=> ADP + Orthophosphate + Magnesium protoporphyrin + 2 H+ (R03877, EC 6.6.1.1). Catalysed by magnesium chelatase subunit I: IMZ30_07760.
- Heme <=> Heme O. Heme + H2O + trans,trans-Farnesyl diphosphate <=> Heme O + Diphosphate (R07411, EC 2.5.1.141). Catalysed by heme o synthase: cyoE (IMZ30_06670).
- Heme O <=> Heme A. Heme O + H2O + 2 Acceptor <=> Heme A + 2 Reduced acceptor (R07412, EC 1.17.99.9). Catalysed by heme a synthase: IMZ30_10875.
- 3-Phospho-D-glycerate <=> 3-Phospho-D-glyceroyl phosphate. ATP + 3-Phospho-D-glycerate <=> ADP + 3-Phospho-D-glyceroyl phosphate (R01512, EC 2.7.2.3). Catalysed by phosphoglycerate kinase: IMZ30_05320.
- 3-Phospho-D-glycerate <=> 3-Phosphonooxypyruvate. 3-Phospho-D-glycerate + NAD+ <=> 3-Phosphonooxypyruvate + NADH + H+ (R01513, EC 1.1.1.95). Catalysed by D-3-phosphoglycerate dehydrogenase / 2-oxoglutarate reductase: IMZ30_05995, IMZ30_11580.
- L-Serine <=> Pyruvate. L-Serine <=> Pyruvate + Ammonia (R00220, EC 4.3.1.17). Catalysed by L-serine dehydratase: IMZ30_09900.
- O-Phospho-L-serine <=> 3-Phosphonooxypyruvate. O-Phospho-L-serine + 2-Oxoglutarate <=> 3-Phosphonooxypyruvate + L-Glutamate (R04173, EC 2.6.1.52). Catalysed by phosphoserine aminotransferase: serC (IMZ30_11575).
- L-Serine <=> L-Cysteine. L-Serine + Hydrogen sulfide <=> L-Cysteine + H2O (R00891, EC 4.2.1.22). Catalysed by cystathionine beta-synthase: IMZ30_01750, IMZ30_02145.
- L-Serine <=> L-Cystathionine. L-Serine + L-Homocysteine <=> L-Cystathionine + H2O (R01290, EC 4.2.1.22). Catalysed by cystathionine beta-synthase: IMZ30_01750, IMZ30_02145.
- L-Cystathionine <=> L-Homocysteine. L-Cystathionine + H2O <=> L-Homocysteine + Ammonia + Pyruvate (R01286, EC 4.4.1.13). Catalysed by cysteine-S-conjugate beta-lyase: IMZ30_05780.
- 2-Oxo-5-methylthiopentanoic acid <=> Homomethionine. 2-Oxo-5-methylthiopentanoic acid + L-Amino acid <=> Homomethionine + 2-Oxo acid (R08622, EC 2.6.1.-). Catalysed by branched-chain amino acid aminotransferase: IMZ30_01000, IMZ30_08120.
- 2-Phospho-D-glycerate <=> Phosphoenolpyruvate. 2-Phospho-D-glycerate <=> Phosphoenolpyruvate + H2O (R00658, EC 4.2.1.11). Catalysed by enolase 1/2/3: eno (IMZ30_03135).
- 2-Phospho-D-glycerate <=> 3-Phospho-D-glycerate (R01518, EC 5.4.2.12). Catalysed by 2,3-bisphosphoglycerate-independent phosphoglycerate mutase: IMZ30_02310.
- Ammonia <=> L-Glutamine. L-Glutamine + H2O <=> L-Glutamate + Ammonia (R00256, EC 3.5.1.2, 6.3.5.5). Catalysed by glutaminase: IMZ30_02290; carbamoyl-phosphate synthase large subunit: carB; carbamoyl-phosphate synthase small subunit: carA.
- L-Proline <=> (S)-1-Pyrroline-5-carboxylate. L-Proline + NAD+ <=> (S)-1-Pyrroline-5-carboxylate + NADH + H+ (R01248, EC 1.5.1.2). Catalysed by pyrroline-5-carboxylate reductase: proC (IMZ30_10245).
- L-Proline <=> (S)-1-Pyrroline-5-carboxylate. L-Proline + NADP+ <=> (S)-1-Pyrroline-5-carboxylate + NADPH + H+ (R01251, EC 1.5.1.2). Catalysed by pyrroline-5-carboxylate reductase: proC.
- L-Proline <=> (S)-1-Pyrroline-5-carboxylate. L-Proline + Quinone <=> (S)-1-Pyrroline-5-carboxylate + Hydroquinone (R01253, EC 1.5.5.2). Catalysed by proline dehydrogenase: IMZ30_01545.
- Links D-Glyceraldehyde and D-Glycerate. D-Glyceraldehyde + NAD+ + H2O <=> D-Glycerate + NADH + H+ (R01752, EC 1.2.1.3). Catalysed by aldehyde dehydrogenase (NAD+): IMZ30_00725.
- CDP-diacylglycerol <=> Phosphatidylserine. CDP-diacylglycerol + L-Serine <=> CMP + Phosphatidylserine (R01800, EC 2.7.8.8). Catalysed by CDP-diacylglycerol---serine O-phosphatidyltransferase: IMZ30_08775.
- Phosphatidylserine <=> Phosphatidylethanolamine. Phosphatidylserine <=> Phosphatidylethanolamine + CO2 (R02055, EC 4.1.1.65). Catalysed by phosphatidylserine decarboxylase: IMZ30_01270.
- Phosphatidate <=> CDP-diacylglycerol. CTP + Phosphatidate <=> Diphosphate + CDP-diacylglycerol (R01799, EC 2.7.7.41). Catalysed by phosphatidate cytidylyltransferase: IMZ30_01275.
- Phosphatidate <=> 1-Acyl-sn-glycerol 3-phosphate. Phosphatidate + CoA <=> 1-Acyl-sn-glycerol 3-phosphate + Acyl-CoA (R02241, EC 2.3.1.51). Catalysed by 1-acyl-sn-glycerol-3-phosphate acyltransferase: IMZ30_05240, IMZ30_05850.
- ADP <=> ATP. ATP + NDP <=> ADP + Nucleoside triphosphate (R00331, EC 2.7.4.6). Catalysed by nucleoside-diphosphate kinase: IMZ30_00230.
- L-Ornithine <=> L-Glutamate 5-semialdehyde. L-Ornithine + 2-Oxoglutarate <=> L-Glutamate 5-semialdehyde + L-Glutamate (R00667, EC 2.6.1.13). Catalysed by ornithine--oxo-acid transaminase: rocD (IMZ30_10655).
- L-Glutamate 5-semialdehyde <=> L-Glutamyl 5-phosphate. L-Glutamate 5-semialdehyde + Orthophosphate + NADP+ <=> L-Glutamyl 5-phosphate + NADPH + H+ (R03313, EC 1.2.1.41). Catalysed by glutamate-5-semialdehyde dehydrogenase: IMZ30_10235.
- sn-Glycerol 3-phosphate <=> Glycerone phosphate. sn-Glycerol 3-phosphate + NAD+ <=> Glycerone phosphate + NADH + H+ (R00842, EC 1.1.1.94). Catalysed by glycerol-3-phosphate dehydrogenase (NAD(P)+): IMZ30_04055.
- sn-Glycerol 3-phosphate <=> Glycerone phosphate. sn-Glycerol 3-phosphate + NADP+ <=> Glycerone phosphate + NADPH + H+ (R00844, EC 1.1.1.94). Catalysed by glycerol-3-phosphate dehydrogenase (NAD(P)+): IMZ30_04055.
- D-Ribulose 5-phosphate <=> D-Xylulose 5-phosphate (R01529, EC 5.1.3.1). Catalysed by ribulose-phosphate 3-epimerase: IMZ30_09970.
- 2-Polyprenyl-6-methoxy-1,4-benzoquinone <=> 2-Polyprenyl-3-methyl-6-methoxy-1,4-benzoquinone. 2-Polyprenyl-6-methoxy-1,4-benzoquinone + S-Adenosyl-L-methionine <=> 2-Polyprenyl-3-methyl-6-methoxy-1,4-benzoquinone + S-Adenosyl-L-homocysteine (R08774). Catalysed by demethylmenaquinone methyltransferase / 2-methoxy-6-polyprenyl-1,4-benzoquinol methylase: ubiE.
- D-Fructose 6-phosphate <=> D-Fructose 1,6-bisphosphate. ATP + D-Fructose 6-phosphate <=> ADP + D-Fructose 1,6-bisphosphate (R00756, EC 2.7.1.11). Catalysed by 6-phosphofructokinase 1: pfkA (IMZ30_00770).
- D-Fructose 1,6-bisphosphate <=> Glycerone phosphate + D-Glyceraldehyde 3-phosphate (R01068, EC 4.1.2.13). Catalysed by fructose-bisphosphate aldolase, class II: fbaA (IMZ30_10265).
- D-Glyceraldehyde 3-phosphate <=> Glycerone phosphate (R01015, EC 5.3.1.1). Catalysed by triosephosphate isomerase (TIM): IMZ30_11175.
- D-Glyceraldehyde 3-phosphate <=> 3-Phospho-D-glyceroyl phosphate. D-Glyceraldehyde 3-phosphate + Orthophosphate + NAD+ <=> 3-Phospho-D-glyceroyl phosphate + NADH + H+ (R01061, EC 1.2.1.12). Catalysed by glyceraldehyde 3-phosphate dehydrogenase (phosphorylating): gap (IMZ30_00765), IMZ30_10505, gap (IMZ30_11035).
- D-Glyceraldehyde 3-phosphate + D-Fructose 6-phosphate <=> D-Erythrose 4-phosphate + D-Xylulose 5-phosphate. D-Fructose 6-phosphate + D-Glyceraldehyde 3-phosphate <=> D-Erythrose 4-phosphate + D-Xylulose 5-phosphate (R01067, EC 2.2.1.1). Catalysed by transketolase: IMZ30_08355, IMZ30_08360.
- D-Glyceraldehyde 3-phosphate + Sedoheptulose 7-phosphate <=> D-Xylulose 5-phosphate + D-Ribose 5-phosphate. Sedoheptulose 7-phosphate + D-Glyceraldehyde 3-phosphate <=> D-Ribose 5-phosphate + D-Xylulose 5-phosphate (R01641, EC 2.2.1.1). Catalysed by transketolase: IMZ30_08355, IMZ30_08360.
- D-Ribose 5-phosphate <=> 5-Phospho-alpha-D-ribose 1-diphosphate. ATP + D-Ribose 5-phosphate <=> AMP + 5-Phospho-alpha-D-ribose 1-diphosphate (R01049, EC 2.7.6.1). Catalysed by ribose-phosphate pyrophosphokinase: IMZ30_07000.
- D-Ribose 5-phosphate <=> D-Ribulose 5-phosphate (R01056, EC 5.3.1.6). Catalysed by ribose 5-phosphate isomerase B: rpiB (IMZ30_05385).
- D-Glyceraldehyde 3-phosphate + Sedoheptulose 7-phosphate <=> D-Erythrose 4-phosphate + D-Fructose 6-phosphate. Sedoheptulose 7-phosphate + D-Glyceraldehyde 3-phosphate <=> D-Erythrose 4-phosphate + D-Fructose 6-phosphate (R08575, EC 2.2.1.2). Catalysed by transaldolase: fsa (IMZ30_01430).
- D-Fructose 6-phosphate <=> D-Fructose 1,6-bisphosphate. D-Fructose 1,6-bisphosphate + H2O <=> D-Fructose 6-phosphate + Orthophosphate (R00762, EC 3.1.3.11). Catalysed by fructose-1,6-bisphosphatase I: fbp (IMZ30_06020).
- 2-Oxoadipate <=> Glutaryl-CoA. 2-Oxoadipate + CoA + NAD+ <=> Glutaryl-CoA + CO2 + NADH + H+ (R01933, EC 1.2.1.-). Catalysed by dihydrolipoyl dehydrogenase: lpdA; 2-oxoglutarate dehydrogenase E2 component (dihydrolipoamide succinyltransferase): IMZ30_02535, IMZ30_02800, odhB.
- Glutaryl-CoA <=> Crotonoyl-CoA. Glutaryl-CoA + Electron-transferring flavoprotein <=> Crotonoyl-CoA + Reduced electron-transferring flavoprotein + CO2 (R02488, EC 1.3.8.6). Catalysed by glutaryl-CoA dehydrogenase: IMZ30_03790.
- Indole <=> L-Tryptophan. L-Serine + Indole <=> L-Tryptophan + H2O (R00674, EC 4.2.1.20). Catalysed by tryptophan synthase alpha chain: IMZ30_00070; tryptophan synthase beta chain: trpB.
- Propanoyl-CoA <=> (S)-Methylmalonyl-CoA. ATP + Propanoyl-CoA + HCO3- <=> ADP + Orthophosphate + (S)-Methylmalonyl-CoA (R01859, EC 6.4.1.3). Catalysed by propionyl-CoA carboxylase beta subunit: IMZ30_00275.
- Isocitrate <=> Oxalosuccinate. Isocitrate + NADP+ <=> Oxalosuccinate + NADPH + H+ (R01899, EC 1.1.1.42). Catalysed by isocitrate dehydrogenase: IMZ30_03520, IMZ30_10480.
- Oxalosuccinate <=> 2-Oxoglutarate. Oxalosuccinate <=> 2-Oxoglutarate + CO2 (R00268, EC 1.1.1.42). Catalysed by isocitrate dehydrogenase: IMZ30_03520, IMZ30_10480.
- (S)-Malate <=> Fumarate. (S)-Malate <=> Fumarate + H2O (R01082, EC 4.2.1.2). Catalysed by fumarate hydratase, class II: fumC (IMZ30_01465).
- alpha-D-Glucose 6-phosphate <=> beta-D-Glucose 6-phosphate (R02739, EC 5.3.1.9). Catalysed by glucose-6-phosphate isomerase: pgi (IMZ30_00755).
- alpha-D-Glucose 6-phosphate <=> beta-D-Fructose 6-phosphate (R02740, EC 5.3.1.9). Catalysed by glucose-6-phosphate isomerase: pgi.
- alpha-D-Glucose 6-phosphate <=> D-Fructose 6-phosphate (R13199, EC 5.3.1.9). Catalysed by glucose-6-phosphate isomerase: pgi.
- D-Glucose 6-phosphate <=> D-Fructose 6-phosphate (R00771, EC 5.3.1.9). Catalysed by glucose-6-phosphate isomerase: pgi.
- Succinate <=> Succinyl-CoA. ATP + Succinate + CoA <=> ADP + Orthophosphate + Succinyl-CoA (R00405, EC 6.2.1.5). Catalysed by succinyl-CoA synthetase alpha subunit: sucD (IMZ30_11690); succinyl-CoA synthetase beta subunit: sucC (IMZ30_02640).
- Succinate <=> Fumarate. Quinone + Succinate <=> Hydroquinone + Fumarate (R02164, EC 1.3.5.1). Catalysed by succinate dehydrogenase flavoprotein subunit: IMZ30_03865, IMZ30_04375; succinate dehydrogenase iron-sulfur subunit: IMZ30_03860, IMZ30_04380; succinate dehydrogenase cytochrome b subunit: IMZ30_04370.
- L-Threonine <=> Glycine. L-Threonine <=> Glycine + Acetaldehyde (R00751, EC 4.1.2.48). Catalysed by threonine aldolase: IMZ30_01445.
- Links Echinenone and 3'-Hydroxyechinenone. Echinenone + 2 Reduced ferredoxin + H+ + Oxygen <=> 3'-Hydroxyechinenone + 2 Oxidized ferredoxin + H2O (R07561, EC 1.14.15.24). Catalysed by beta-carotene 3-hydroxylase: IMZ30_02345.
- Links 3'-Hydroxyechinenone and Adonixanthin. 3'-Hydroxyechinenone + 2 Reduced ferredoxin + H+ + Oxygen <=> Adonixanthin + 2 Oxidized ferredoxin + H2O (R07569, EC 1.14.15.24). Catalysed by beta-carotene 3-hydroxylase: IMZ30_02345.
- Echinenone <=> 3-Hydroxyechinenone. Echinenone + 2 Reduced ferredoxin + H+ + Oxygen <=> 3-Hydroxyechinenone + 2 Oxidized ferredoxin + H2O (R07562, EC 1.14.15.24). Catalysed by beta-carotene 3-hydroxylase: IMZ30_02345.
- 3-Hydroxyechinenone <=> Adonixanthin. 3-Hydroxyechinenone + 2 Reduced ferredoxin + H+ + Oxygen <=> Adonixanthin + 2 Oxidized ferredoxin + H2O (R07570, EC 1.14.15.24). Catalysed by beta-carotene 3-hydroxylase: IMZ30_02345.
- Fe-coproporphyrin III <=> Coproporphyrin III. Fe-coproporphyrin III + 2 H+ <=> Coproporphyrin III + Fe2+ (R11329, EC 4.99.1.9). Catalysed by protoporphyrin/coproporphyrin ferrochelatase: hemH.
- Aminofructose 6-phosphate <=> Iminoerythrose 4-phosphate. Aminofructose 6-phosphate + D-Ribose 5-phosphate <=> Iminoerythrose 4-phosphate + Sedoheptulose 7-phosphate (R06590, EC 2.2.1.1). Catalysed by transketolase: IMZ30_08355, IMZ30_08360.
- 4,4'-Diaponeurosporene <=> 4,4'-Diaponeurosporenic acid. 4,4'-Diaponeurosporene + 3 Reduced acceptor + 3 Oxygen <=> 4,4'-Diaponeurosporenic acid + 3 Acceptor + 4 H2O (R07654). Catalysed by diapolycopene oxygenase: crtI (IMZ30_02350).
- 4,4'-Diapolycopene <=> 4,4'-Diapolycopenedial. 4,4'-Diapolycopene + 4 Reduced acceptor + 4 Oxygen <=> 4,4'-Diapolycopenedial + 4 Acceptor + 6 H2O (R09671, EC 1.14.99.44). Catalysed by diapolycopene oxygenase: crtI.
- AMP <=> ADP. ATP + AMP <=> 2 ADP (R00127, EC 2.7.4.3). Catalysed by adenylate kinase: IMZ30_03820.
- IMP <=> 1-(5'-Phosphoribosyl)-5-formamido-4-imidazolecarboxamide. IMP + H2O <=> 1-(5'-Phosphoribosyl)-5-formamido-4-imidazolecarboxamide (R01127, EC 3.5.4.10). Catalysed by phosphoribosylaminoimidazolecarboxamide formyltransferase / IMP cyclohydrolase: purH (IMZ30_03410).
- IMP <=> Xanthosine 5'-phosphate. IMP + NAD+ + H2O <=> Xanthosine 5'-phosphate + NADH + H+ (R01130, EC 1.1.1.205). Catalysed by IMP dehydrogenase: guaB (IMZ30_02410).
- Xanthosine 5'-phosphate <=> Xanthine. Xanthosine 5'-phosphate + Diphosphate <=> Xanthine + 5-Phospho-alpha-D-ribose 1-diphosphate (R02142, EC 2.4.2.8). Catalysed by hypoxanthine phosphoribosyltransferase: hpt (IMZ30_03825).
- Xanthosine 5'-phosphate <=> Xanthosine. Xanthosine 5'-phosphate + H2O <=> Xanthosine + Orthophosphate (R02719, EC 3.1.3.5). Catalysed by 5'-nucleotidase: IMZ30_10785; 5'/3'-nucleotidase: surE (IMZ30_06610).
- Xanthosine <=> Xanthine. Xanthosine + Orthophosphate <=> Xanthine + alpha-D-Ribose 1-phosphate (R02297, EC 2.4.2.1). Catalysed by purine-nucleoside phosphorylase: IMZ30_06790; purine-nucleoside phosphorylase: deoD (IMZ30_00840).
- L-Asparagine <=> L-Aspartate. L-Asparagine + H2O <=> L-Aspartate + Ammonia (R00485, EC 3.5.1.1). Catalysed by L-asparaginase: IMZ30_03425; L-asparaginase / beta-aspartyl-peptidase: IMZ30_05110.
- Sulfate <=> Adenylyl sulfate. ATP + Sulfate <=> Diphosphate + Adenylyl sulfate (R00529, EC 2.7.7.4). Catalysed by sulfate adenylyltransferase subunit 1: IMZ30_03530; sulfate adenylyltransferase subunit 2: cysD (IMZ30_03535).
- L-Asparagine <=> L-Aspartate. ATP + L-Aspartate + L-Glutamine + H2O <=> AMP + Diphosphate + L-Asparagine + L-Glutamate (R00578, EC 6.3.5.4). Catalysed by asparagine synthase (glutamine-hydrolysing): IMZ30_04795, asnB (IMZ30_08055).
- Ethanol <=> Acetaldehyde. Ethanol + NADP+ <=> Acetaldehyde + NADPH + H+ (R00746, EC 1.1.1.2). Catalysed by alcohol dehydrogenase (NADP+): IMZ30_01125; alcohol dehydrogenase (NADP+): IMZ30_11545.
- 5-Phosphoribosylamine <=> 5-Phospho-alpha-D-ribose 1-diphosphate. 5-Phosphoribosylamine + Diphosphate + L-Glutamate <=> L-Glutamine + 5-Phospho-alpha-D-ribose 1-diphosphate + H2O (R01072, EC 2.4.2.14). Catalysed by amidophosphoribosyltransferase: IMZ30_05480.
- L-Leucine <=> 4-Methyl-2-oxopentanoate. L-Leucine + 2-Oxoglutarate <=> 4-Methyl-2-oxopentanoate + L-Glutamate (R01090, EC 2.6.1.42). Catalysed by branched-chain amino acid aminotransferase: IMZ30_01000, IMZ30_08120.
- N-Acetylornithine <=> N-Acetyl-L-glutamate 5-semialdehyde. N-Acetylornithine + 2-Oxoglutarate <=> N-Acetyl-L-glutamate 5-semialdehyde + L-Glutamate (R02283, EC 2.6.1.11). Catalysed by acetylornithine/N-succinyldiaminopimelate aminotransferase: IMZ30_00150.
- (S)-3-Hydroxybutanoyl-CoA <=> Crotonoyl-CoA. (S)-3-Hydroxybutanoyl-CoA <=> Crotonoyl-CoA + H2O (R03026, EC 4.2.1.150). Catalysed by short-chain-enoyl-CoA hydratase: IMZ30_05140.
- 5-Phosphoribosylamine <=> 5'-Phosphoribosylglycinamide. ATP + 5-Phosphoribosylamine + Glycine <=> ADP + Orthophosphate + 5'-Phosphoribosylglycinamide (R04144, EC 6.3.4.13). Catalysed by phosphoribosylamine---glycine ligase: purD (IMZ30_05550).
- 5'-Phosphoribosylglycinamide <=> 5'-Phosphoribosyl-N-formylglycinamide. 10-Formyltetrahydrofolate + 5'-Phosphoribosylglycinamide <=> Tetrahydrofolate + 5'-Phosphoribosyl-N-formylglycinamide (R04325, EC 2.1.2.2). Catalysed by phosphoribosylglycinamide formyltransferase 1: IMZ30_04575.
- 5'-Phosphoribosyl-N-formylglycinamide <=> 2-(Formamido)-N1-(5'-phosphoribosyl)acetamidine. ATP + 5'-Phosphoribosyl-N-formylglycinamide + L-Glutamine + H2O <=> ADP + Orthophosphate + 2-(Formamido)-N1-(5'-phosphoribosyl)acetamidine + L-Glutamate (R04463, EC 6.3.5.3). Catalysed by phosphoribosylformylglycinamidine synthase: purL (IMZ30_10040).
- 2-(Formamido)-N1-(5'-phosphoribosyl)acetamidine <=> Aminoimidazole ribotide. ATP + 2-(Formamido)-N1-(5'-phosphoribosyl)acetamidine <=> ADP + Orthophosphate + Aminoimidazole ribotide (R04208, EC 6.3.3.1). Catalysed by phosphoribosylformylglycinamidine cyclo-ligase: IMZ30_01080.
- Aminoimidazole ribotide <=> 5-Carboxyamino-1-(5-phospho-D-ribosyl)imidazole. ATP + Aminoimidazole ribotide + HCO3- <=> ADP + Orthophosphate + 5-Carboxyamino-1-(5-phospho-D-ribosyl)imidazole (R07404, EC 6.3.4.18). Catalysed by 5-(carboxyamino)imidazole ribonucleotide synthase: IMZ30_03805.
- 5-Carboxyamino-1-(5-phospho-D-ribosyl)imidazole <=> 1-(5-Phospho-D-ribosyl)-5-amino-4-imidazolecarboxylate (R07405, EC 5.4.99.18). Catalysed by 5-(carboxyamino)imidazole ribonucleotide mutase: purE (IMZ30_03800).
- 1-(5-Phospho-D-ribosyl)-5-amino-4-imidazolecarboxylate <=> 1-(5'-Phosphoribosyl)-5-amino-4-(N-succinocarboxamide)-imidazole. ATP + 1-(5-Phospho-D-ribosyl)-5-amino-4-imidazolecarboxylate + L-Aspartate <=> ADP + Orthophosphate + 1-(5'-Phosphoribosyl)-5-amino-4-(N-succinocarboxamide)-imidazole (R04591, EC 6.3.2.6). Catalysed by phosphoribosylaminoimidazole-succinocarboxamide synthase: IMZ30_08835.
- 1-(5'-Phosphoribosyl)-5-amino-4-(N-succinocarboxamide)-imidazole <=> 1-(5'-Phosphoribosyl)-5-amino-4-imidazolecarboxamide. 1-(5'-Phosphoribosyl)-5-amino-4-(N-succinocarboxamide)-imidazole <=> Fumarate + 1-(5'-Phosphoribosyl)-5-amino-4-imidazolecarboxamide (R04559, EC 4.3.2.2). Catalysed by adenylosuccinate lyase: purB (IMZ30_09780).
- 1-(5'-Phosphoribosyl)-5-amino-4-imidazolecarboxamide <=> 1-(5'-Phosphoribosyl)-5-formamido-4-imidazolecarboxamide. 10-Formyltetrahydrofolate + 1-(5'-Phosphoribosyl)-5-amino-4-imidazolecarboxamide <=> Tetrahydrofolate + 1-(5'-Phosphoribosyl)-5-formamido-4-imidazolecarboxamide (R04560, EC 2.1.2.3). Catalysed by phosphoribosylaminoimidazolecarboxamide formyltransferase / IMP cyclohydrolase: purH.
- 2-Octaprenyl-6-methoxy-1,4-benzoquinone <=> 2-Octaprenyl-3-methyl-6-methoxy-1,4-benzoquinone. 2-Octaprenyl-6-methoxy-1,4-benzoquinone + S-Adenosyl-L-methionine <=> 2-Octaprenyl-3-methyl-6-methoxy-1,4-benzoquinone + S-Adenosyl-L-homocysteine (R04990). Catalysed by demethylmenaquinone methyltransferase / 2-methoxy-6-polyprenyl-1,4-benzoquinol methylase: ubiE.
- (S)-3-Methyl-2-oxopentanoic acid + Enzyme N6-(lipoyl)lysine <=> [Dihydrolipoyllysine-residue (2-methylpropanoyl)transferase] S-(2-methylbutanoyl)dihydrolipoyllysine + CO2 (R04225, EC 1.2.4.4). Catalysed by 2-oxoisovalerate dehydrogenase E1 component: IMZ30_00600, IMZ30_02795.
- Prephytoene diphosphate <=> all-trans-Phytoene + Diphosphate (R07270, EC 2.5.1.32). Catalysed by 15-cis-phytoene synthase: IMZ30_02340.
- Enzyme N6-(dihydrolipoyl)lysine + NAD+ <=> Enzyme N6-(lipoyl)lysine + NADH + H+ (R07618, EC 1.8.1.4). Catalysed by dihydrolipoyl dehydrogenase: lpdA.

This pathway is Biosynthesis of secondary metabolites - Psychroflexus sp. ALD_RP9.
KEGG pathway psyd01110

Modules complete in this genome:
- Tryptophan biosynthesis, chorismate => tryptophan (M00023)
- C10-C20 isoprenoid biosynthesis, bacteria (M00364)
- Histidine biosynthesis, PRPP => histidine (M00026)
- Heme biosynthesis, plants and bacteria, glutamate => heme (M00121)
- Lycopene biosynthesis, geranylgeranyl-PP => lycopene (M00097)
- dTDP-L-Rha biosynthesis, Glc-1P => dTDP-L-Rha (M00793)
- Zeaxanthin biosynthesis, lycopene => beta-carotene => zeaxanthin (M01045)

Related pathways:
- Glycolysis / Gluconeogenesis; Citrate cycle (TCA cycle); Pentose phosphate pathway; Ascorbate and aldarate metabolism; Ubiquinone and other terpenoid-quinone biosynthesis; Arginine biosynthesis; Purine metabolism; Alanine, aspartate and glutamate metabolism; Glycine, serine and threonine metabolism; Monobactam biosynthesis; Cysteine and methionine metabolism; Valine, leucine and isoleucine degradation; Valine, leucine and isoleucine biosynthesis; Lysine biosynthesis; Carbapenem biosynthesis; Histidine metabolism; Tryptophan metabolism; Phenylalanine, tyrosine and tryptophan biosynthesis; Novobiocin biosynthesis; Cyanoamino acid metabolism; Starch and sucrose metabolism; Streptomycin biosynthesis; Polyketide sugar unit biosynthesis; Acarbose and validamycin biosynthesis; Glycerophospholipid metabolism; alpha-Linolenic acid metabolism; Glyoxylate and dicarboxylate metabolism; Butanoate metabolism; Riboflavin metabolism; Pantothenate and CoA biosynthesis; Porphyrin metabolism; Terpenoid backbone biosynthesis; Carotenoid biosynthesis
